bin32.fa_assembly.RAST.mdl (vicru93/Community-scale-metabolic-modelling-in-AD): biotin biosynthesis I
Organism: an organism or community that the file does not name
8 reactions and 10 genes.
The model file names no subsystems; reactions are grouped by the subsystem or pathway that their identifiers have in BiGG, VMH, KEGG or MetaCyc, so a group may be only a fragment of its pathway.

reaction | equation | compartment | EC | gene rule | PMID
rxn47768_c0: 3-oxo-glutaryl-[acp] methyl ester synthase | Malonyl-acyl-carrierprotein- + Malonyl-acp-methyl-ester <-> CO2 + ACP + 3-Ketoglutaryl-ACP-methyl-ester | cytosol | - | bin32.fa_assembly.RAST.CDS.1451 or (bin32.fa_assembly.RAST.CDS.729_mRNA and bin32.fa_assembly.RAST.CDS.729) or bin32.fa_assembly.RAST.CDS.956 | -
rxn21857_c0: 3-oxo-glutaryl-[acp] methyl ester reductase | NADPH + H+ + 3-Ketoglutaryl-ACP-methyl-ester <-> NADP + 3-Hydroxyglutaryl-ACP-methyl-ester | cytosol | 1.1.1.100 | bin32.fa_assembly.RAST.CDS.1452 | -
rxn21858_c0: RXN-11477 | 3-Hydroxyglutaryl-ACP-methyl-ester -> H2O + Enoylglutaryl-ACP-methyl-esters | cytosol | 4.2.1.59 | bin32.fa_assembly.RAST.CDS.728 and bin32.fa_assembly.RAST.CDS.727_mRNA and bin32.fa_assembly.RAST.CDS.727 and bin32.fa_assembly.RAST.CDS.728_mRNA | -
rxn21859_c0: RXN-11478 | NADPH + H+ + Enoylglutaryl-ACP-methyl-esters <-> NADP + Glutaryl-ACP-methyl-esters | cytosol | 1.3.1.10 | bin32.fa_assembly.RAST.CDS.726 | -
rxn21860_c0: RXN-11479 | Malonyl-acyl-carrierprotein- + Glutaryl-ACP-methyl-esters -> CO2 + ACP + 3-Ketopimeloyl-ACP-methyl-esters | cytosol | 2.3.1.41 | bin32.fa_assembly.RAST.CDS.1451 and bin32.fa_assembly.RAST.CDS.956 | -
rxn21861_c0: 3-oxo-pimeloyl-[acp] methyl ester reductase | NADPH + H+ + 3-Ketopimeloyl-ACP-methyl-esters <-> NADP + 3-hydroxypimeloyl-ACP-methyl-esters | cytosol | 1.1.1.100 | bin32.fa_assembly.RAST.CDS.1452 | -
rxn21862_c0: RXN-11481 | 3-hydroxypimeloyl-ACP-methyl-esters -> H2O + Enoylpimeloyl-ACP-methyl-esters | cytosol | 4.2.1.59 | bin32.fa_assembly.RAST.CDS.728 and bin32.fa_assembly.RAST.CDS.727_mRNA and bin32.fa_assembly.RAST.CDS.727 and bin32.fa_assembly.RAST.CDS.728_mRNA | -
rxn21863_c0: RXN-11482 | NADPH + H+ + Enoylpimeloyl-ACP-methyl-esters <-> NADP + O-[S-(6-methoxycarbonylhexanoyl)pantetheine-4'-phosphoryl]-L-serine(1-) residue | cytosol | 1.3.1.10 | bin32.fa_assembly.RAST.CDS.726 | -

Genes: bin32.fa_assembly.RAST.CDS.1452, bin32.fa_assembly.RAST.CDS.1451, bin32.fa_assembly.RAST.CDS.729_mRNA, bin32.fa_assembly.RAST.CDS.729, bin32.fa_assembly.RAST.CDS.956, bin32.fa_assembly.RAST.CDS.728, bin32.fa_assembly.RAST.CDS.727_mRNA, bin32.fa_assembly.RAST.CDS.727, bin32.fa_assembly.RAST.CDS.728_mRNA, bin32.fa_assembly.RAST.CDS.726